Oxidative Phosphorylation in Sulfurospirillum barnesii SES-3
Subsystem of KBase model GCF_000265295.1, a genome-scale metabolic model of Sulfurospirillum barnesii SES-3. It holds 13 reactions and 25 genes.
The model file names no subsystems; reactions are grouped by the subsystem or pathway that their identifiers have in BiGG, VMH, KEGG or MetaCyc, so a group may be only a fragment of its pathway.

- 2 H+ [cytosol] + H2 [cytosol] + Ubiquinone-8 [cytosol] -> 2 H+ [extracellular space] + Ubiquinol-8 [cytosol]. hydrogenase (ubiquinone-8: 2 protons) (EC 1.18.99.1), encoded by SULBA_RS09705 and SULBA_RS08965 and SULBA_RS09680 and SULBA_RS09710 and SULBA_RS06445.
- FADH2 + Ubiquinone-8 -> FAD + H+ + Ubiquinol-8 in the cytosol. succinate dehyrdogenase, encoded by SULBA_RS03660 and SULBA_RS02195 and SULBA_RS05320 and SULBA_RS03655 and SULBA_RS02200.
- L-Lactate + Ubiquinone-8 -> Pyruvate + Ubiquinol-8 in the cytosol. lactate oxidation (EC 1.1.2.3), encoded by SULBA_RS01745.
- H+ + (CH3)3NO + 2-Demethylmenaquinol 8 <-> H2O + (CH3)3N + 2-Demethylmenaquinone 8 in the cytosol. Trimethylamine N-oxide reductase (demethylmenaquinol 8), encoded by SULBA_RS04470 and SULBA_RS04475.
- H+ + (CH3)3NO + Menaquinol 8 <-> H2O + (CH3)3N + Menaquinone 8 in the cytosol. Trimethylamine N-oxide reductase (menaquinol 8), encoded by SULBA_RS04470 and SULBA_RS04475.
- H+ [cytosol] + (CH3)3NO [cytosol] + 2-Demethylmenaquinol 8 [extracellular space] <-> H2O [cytosol] + (CH3)3N [cytosol] + 2-Demethylmenaquinone 8 [extracellular space]. Trimethylamine N-oxide reductase (demethylmenaquinol 8), encoded by SULBA_RS11005.
- H+ [cytosol] + (CH3)3NO [cytosol] + Menaquinol 8 [extracellular space] <-> H2O [cytosol] + (CH3)3N [cytosol] + Menaquinone 8 [extracellular space]. Trimethylamine N-oxide reductase (menaquinol 8), encoded by SULBA_RS11005.
- L-Lactate + Menaquinone 8 -> Pyruvate + Menaquinol 8 in the cytosol. L-Lactate dehydrogenase (menaquinone) (EC 1.1.2.3), encoded by SULBA_RS01745.
- 2 H+ [cytosol] + Nitrate [cytosol] + Menaquinol 8 [cytosol] <-> H2O [cytosol] + 2 H+ [extracellular space] + Nitrite [cytosol] + Menaquinone 8 [cytosol]. Nitrate reductase (Menaquinol-8), encoded by SULBA_RS03950.
- DMSO + Menaquinol 8 <-> H2O + Methyl sulfide + Menaquinone 8 in the cytosol. Dimethyl sulfoxide reductase (Menaquinol 8), encoded by SULBA_RS04470 and SULBA_RS04475.
- DMSO + 2-Demethylmenaquinol 8 <-> H2O + Methyl sulfide + 2-Demethylmenaquinone 8 in the cytosol. Dimethyl sulfoxide reductase (Demethylmenaquinol 8), encoded by SULBA_RS04470 and SULBA_RS04475.
- 0.5 O2 [cytosol] + 2 H+ [cytosol] + Menaquinol 8 [cytosol] -> H2O [cytosol] + 2 H+ [extracellular space] + Menaquinone 8 [cytosol]. cytochrome oxidase bd (menaquinol-8: 2 protons), encoded by (SULBA_RS00525 and SULBA_RS09520) or SULBA_RS08965 or (SULBA_RS09515 and SULBA_RS00530) or SULBA_RS08970 or (SULBA_RS03665 and SULBA_RS05345).
- 2 H+ [cytosol] + Nitrate [cytosol] + Ubiquinol-8 [cytosol] -> H2O [cytosol] + 2 H+ [extracellular space] + Nitrite [cytosol] + Ubiquinone-8 [cytosol]. Nitrate reductase (Ubiquinol-8) (EC 1.7.99.4), encoded by SULBA_RS03950 or (SULBA_RS03955 and SULBA_RS03960 and SULBA_RS03965).

Genes: SULBA_RS09705, SULBA_RS08965, SULBA_RS09680, SULBA_RS09710, SULBA_RS06445, SULBA_RS03660, SULBA_RS02195, SULBA_RS05320, SULBA_RS03655, SULBA_RS02200, SULBA_RS04470, SULBA_RS04475, SULBA_RS01745, SULBA_RS03950, SULBA_RS11005, SULBA_RS03955, SULBA_RS03960, SULBA_RS03965, SULBA_RS00525, SULBA_RS09520, SULBA_RS09515, SULBA_RS00530, SULBA_RS08970, SULBA_RS03665, SULBA_RS05345